Pathway: Arginine and proline metabolism - Synechococcus sp. PCC 6312
KEGG pathway syne00330
Organism: Synechococcus sp. PCC 6312 (Prokaryotes > Bacteria > Cyanobacteriota > Synechococcus)
Derived from the reference map by orthology, which does not show that the pathway is active here.
Class: Metabolism > Amino acid metabolism

## Proline biosynthesis, glutamate => proline (module M00015, complete in this genome)
(1) L-Glutamate => L-Glutamyl 5-phosphate. ATP + L-Glutamate <=> ADP + L-Glutamyl 5-phosphate (R00239, EC 2.7.2.11). Catalysed by glutamate 5-kinase: Syn6312_2482.
(2) L-Glutamyl 5-phosphate => L-Glutamate 5-semialdehyde. L-Glutamate 5-semialdehyde + Orthophosphate + NADP+ <=> L-Glutamyl 5-phosphate + NADPH + H+ (R03313, EC 1.2.1.41). Catalysed by glutamate-5-semialdehyde dehydrogenase: Syn6312_1540, Syn6312_2656.
(3) L-Glutamate 5-semialdehyde <=> (S)-1-Pyrroline-5-carboxylate. L-Glutamate 5-semialdehyde <=> (S)-1-Pyrroline-5-carboxylate + H2O (R03314). Non-enzymatic.
(4) (S)-1-Pyrroline-5-carboxylate <=> L-Proline. L-Proline + NADP+ <=> (S)-1-Pyrroline-5-carboxylate + NADPH + H+ (R01251, EC 1.5.1.2). Catalysed by pyrroline-5-carboxylate reductase: Syn6312_2490.

## Proline degradation, proline => glutamate (module M00970, complete in this genome)
(1) L-Proline => (S)-1-Pyrroline-5-carboxylate. L-Proline + Quinone <=> (S)-1-Pyrroline-5-carboxylate + Hydroquinone (R01253, EC 1.5.5.2). Catalysed by RHH-type transcriptional regulator, proline utilization regulon repressor / proline dehydrogenase / delta 1-pyrroline-5-carboxylate dehydrogenase: Syn6312_1647.
(2) (S)-1-Pyrroline-5-carboxylate <=> L-Glutamate 5-semialdehyde. L-Glutamate 5-semialdehyde <=> (S)-1-Pyrroline-5-carboxylate + H2O (R03314). Non-enzymatic.
(3) L-Glutamate 5-semialdehyde => L-Glutamate. L-Glutamate 5-semialdehyde + NADP+ + H2O <=> L-Glutamate + NADPH + H+ (R13148, EC 1.2.1.88). Catalysed by RHH-type transcriptional regulator, proline utilization regulon repressor / proline dehydrogenase / delta 1-pyrroline-5-carboxylate dehydrogenase: Syn6312_1647.

## Polyamine biosynthesis, arginine => agmatine => putrescine => spermidine (module M00133, partly present)
(1) L-Arginine => Agmatine. L-Arginine <=> Agmatine + CO2 (R00566, EC 4.1.1.19). Catalysed by arginine decarboxylase: Syn6312_0941.
(2) Agmatine => Putrescine. Agmatine + H2O <=> Putrescine + Urea (R01157, EC 3.5.3.11). Catalysed by agmatinase: Syn6312_2928.
(3) New starting compound: S-Adenosyl-L-methionine => S-Adenosylmethioninamine. Reaction R00178. No gene is listed for this step.
(4) S-Adenosylmethioninamine + Putrescine => Spermidine. Reaction R01920. No gene is listed for this step.

## Further reactions
(S)-1-Pyrroline-5-carboxylate <=> L-Proline. L-Proline + NAD+ <=> (S)-1-Pyrroline-5-carboxylate + NADH + H+ (R01248, EC 1.5.1.2). Catalysed by pyrroline-5-carboxylate reductase: Syn6312_2490.
L-Arginine => L-Ornithine. L-Arginine + 2 H2O <=> L-Ornithine + CO2 + 2 Ammonia (R13308, EC 3.5.3.27). Catalysed by arginine dihydrolase / ornithine cyclodeaminase: Syn6312_0130.
Agmatine => N-Carbamoylputrescine. Agmatine + H2O <=> N-Carbamoylputrescine + Ammonia (R01416, EC 3.5.3.12). Catalysed by agmatine deiminase: Syn6312_2275.
N-Carbamoylputrescine => Putrescine. N-Carbamoylputrescine + H2O <=> Putrescine + CO2 + Ammonia (R01152, EC 3.5.1.53). Catalysed by N-carbamoylputrescine amidase: Syn6312_2276.
Creatinine <=> Creatine. Creatinine + H2O <=> Creatine (R01884, EC 3.5.2.10). Catalysed by creatinine amidohydrolase: Syn6312_1873.
Creatinine => N-Methylhydantoin. Creatinine + H2O <=> N-Methylhydantoin + Ammonia (R02922, EC 3.5.4.21). Catalysed by cytosine/creatinine deaminase: Syn6312_0949.
L-Glutamate 5-semialdehyde => L-Glutamate. L-Glutamate 5-semialdehyde + NAD+ + H2O <=> L-Glutamate + NADH + H+ (R00245, EC 1.2.1.88). Catalysed by RHH-type transcriptional regulator, proline utilization regulon repressor / proline dehydrogenase / delta 1-pyrroline-5-carboxylate dehydrogenase: Syn6312_1647.
(S)-1-Pyrroline-5-carboxylate => L-Glutamate. (S)-1-Pyrroline-5-carboxylate + NAD+ + 2 H2O <=> L-Glutamate + NADH + H+ (R00707, EC 1.2.1.88). Catalysed by RHH-type transcriptional regulator, proline utilization regulon repressor / proline dehydrogenase / delta 1-pyrroline-5-carboxylate dehydrogenase: Syn6312_1647.
L-Proline => Hydroxyproline. L-Proline + 2-Oxoglutarate + Oxygen <=> Hydroxyproline + Succinate + CO2 (R01252, EC 1.14.11.2). Catalysed by prolyl 4-hydroxylase: Syn6312_1991.
L-1-Pyrroline-3-hydroxy-5-carboxylate => Hydroxyproline. Hydroxyproline + NAD+ <=> L-1-Pyrroline-3-hydroxy-5-carboxylate + NADH + H+ (R03291, EC 1.5.1.2). Catalysed by pyrroline-5-carboxylate reductase: Syn6312_2490.
L-1-Pyrroline-3-hydroxy-5-carboxylate => Hydroxyproline. Hydroxyproline + NADP+ <=> L-1-Pyrroline-3-hydroxy-5-carboxylate + NADPH + H+ (R03293, EC 1.5.1.2). Catalysed by pyrroline-5-carboxylate reductase: Syn6312_2490.
L-4-Hydroxyglutamate semialdehyde => L-erythro-4-Hydroxyglutamate. L-erythro-4-Hydroxyglutamate + NADH + H+ <=> L-4-Hydroxyglutamate semialdehyde + NAD+ + H2O (R05051, EC 1.2.1.88). Catalysed by RHH-type transcriptional regulator, proline utilization regulon repressor / proline dehydrogenase / delta 1-pyrroline-5-carboxylate dehydrogenase: Syn6312_1647.
L-erythro-4-Hydroxyglutamate => (4R)-4-Hydroxy-2-oxoglutarate. L-erythro-4-Hydroxyglutamate + 2-Oxoglutarate <=> (4R)-4-Hydroxy-2-oxoglutarate + L-Glutamate (R05052, EC 2.6.1.1). Catalysed by aspartate aminotransferase: Syn6312_1480.
L-1-Pyrroline-3-hydroxy-5-carboxylate => L-erythro-4-Hydroxyglutamate. L-1-Pyrroline-3-hydroxy-5-carboxylate + NAD+ + 2 H2O <=> L-erythro-4-Hydroxyglutamate + NADH + H+ (R04444, EC 1.2.1.88). Catalysed by RHH-type transcriptional regulator, proline utilization regulon repressor / proline dehydrogenase / delta 1-pyrroline-5-carboxylate dehydrogenase: Syn6312_1647.
L-1-Pyrroline-3-hydroxy-5-carboxylate => L-erythro-4-Hydroxyglutamate. L-1-Pyrroline-3-hydroxy-5-carboxylate + NADP+ + 2 H2O <=> L-erythro-4-Hydroxyglutamate + NADPH + H+ (R04445, EC 1.2.1.88). Catalysed by RHH-type transcriptional regulator, proline utilization regulon repressor / proline dehydrogenase / delta 1-pyrroline-5-carboxylate dehydrogenase: Syn6312_1647.
L-Ornithine <=> L-Proline. L-Ornithine <=> L-Proline + Ammonia (R00671, EC 4.3.1.12). Catalysed by arginine dihydrolase / ornithine cyclodeaminase: Syn6312_0130.

## Modules complete in this genome
Proline biosynthesis, glutamate => proline (M00015)
Proline degradation, proline => glutamate (M00970)
